One subsystem of Generated by homology with MetaCyc database (JunGeng/Microbiota-D3), a genome-scale metabolic model of an organism or community that the file does not name: 4 reactions and 4 genes.

1. 5,10-methylenetetrahydrofolate reductase;methylene tetrahydrofolate reductase, EC 1.5.1.20
   (-)CH2H4folate + NADH + H+ -> 5-METHYL-THF-GLU-N + NAD+  (system)
   Genes: YP_007822523.1

2. cob(I)alamin-dependent methionine synthase, EC 2.1.1.13
   5-METHYL-THF-GLU-N + L-homocysteine -> L-methionine + H4PteGlun  (system)
   Genes: YP_007824325.1

3. NADP-dependent methylene tetrahydrofolate dehydrogenase;NADP+-dependent methylenetetrahydrofolate dehydrogenase;NADP-dependent methylenetetrahydrofolate dehydrogenase;5,10-methylenetetrahydrofolate:NADP+ oxidoreductase, EC 1.5.1.5
   (-)CH2H4folate + NADP+ <-> 5-10-METHENYL-THF-GLU-N + NADPH  (system)
   Genes: YP_007823987.1

4. methenyl tetrahydrofolate cyclohydrolase;methenyltetrahydrofolate cyclohydrolase;5,10-methenyltetrahydrofolate 5-hydrolase (decyclizing);5,10-methenyl-tetrahydropteroyl-[gamma-Glu] 5-hydrolase (decyclizing), EC 3.5.4.9
   5-10-METHENYL-THF-GLU-N + H2O <-> FORMYL-THF-GLU-N + H+  (system)
   Genes: YP_007823987.1 or YP_007823988.1

Subsystem: N10-formyl-tetrahydrofolate biosynthesis